Pentose and glucuronate interconversions in Arabidopsis thaliana
Subsystem of Arabidopsis (sysbiolux/ISB705MetabolicNetworkModeling), a genome-scale metabolic model of Arabidopsis thaliana. It holds 10 reactions and 30 genes.
The model file names no subsystems; reactions are grouped by the subsystem or pathway that their identifiers have in BiGG, VMH, KEGG or MetaCyc, so a group may be only a fragment of its pathway.

- D-Glucose 1-phosphate + UTP_c => Pyrophosphate_x + UDP-glucose. UDP-glucose pyrophosphorylase, encoded by UGP2 [AT5G17310].
- H2O_x + 2 NAD+_x + UDP-glucose => H+_x + 2 NADH_x + UDP-glucuronate. UDP-glucose 6-dehydrogenase, putative, encoded by UGD1 [AT1G26570] or UGD2 [AT3G29360] or UGD3 [AT5G15490] or UDG4 [AT5G39320].
- H2O_x => D-Galacturonate. exopolygalacturonase / galacturan 1,4-alpha-galacturonidase (PGA3) / pectinase, encoded by PGA4 [AT1G02790] or AT3G07850 or AT3G15720 or AT3G59850 or AT5G14650 or AT5G17200.
- H2O_x => 4-(4-Deoxy-alpha-D-gluc-4-enuronosyl)-D-galacturonate. pectate lyase family protein, encoded by AT1G30350 or AT3G09540 or AT3G24670 or AT3G27400 or AT3G55140 or AT4G13710 or AT5G09280 or AT5G55720.
- H2O_x + Pectin => Methanol + Pectate. pectinesterase family protein, encoded by AT1G11590 or PME2 [AT1G53830] or AT2G45220 or VGDH1 [AT2G47030] or AT3G43270 or AT5G04970 or AT5G19730 or AT5G49180.
- (4R,5S)-4,5,6-Trihydroxy-2,3-dioxohexanoate + H2O_x <=> CO2 + L-Xylonate. 2,3-biphosphoglycerate-independent phosphoglycerate mutase family protein / phosphoglyceromutase family protein, encoded by AT4G09520.
- (4R,5S)-4,5,6-Trihydroxy-2,3-dioxohexanoate + H2O_x <=> CO2 + L-Lyxonate. 2,3-biphosphoglycerate-independent phosphoglycerate mutase family protein / phosphoglyceromutase family protein, encoded by AT4G09520.
- D-Xylose_c <=> D-Xylulose. xylulose kinase, putative, encoded by AT5G57655.
- ATP_x + D-Xylulose <=> ADP_p + D-Xylulose 5-phosphate. xylose isomerase family protein, encoded by XK-2 [AT5G49650].
- Digalacturonate + H2O_x => 2 D-Galacturonate. PGA4 (POLYGALACTURONASE 4); polygalacturonase, encoded by PGA4 [AT1G02790] or AT3G07850.

Genes: UGD1, UGD2, UGD3, UDG4, UGP2, PGA4, AT3G07850, AT3G15720, AT3G59850, AT5G14650, AT5G17200, AT1G30350, AT3G09540, AT3G24670, AT3G27400, AT3G55140, AT4G13710, AT5G09280, AT5G55720, AT1G11590, PME2, AT2G45220, VGDH1, AT3G43270, AT5G04970, AT5G19730, AT5G49180, AT4G09520, AT5G57655, XK-2